Eubacterium_eligens (ChildrenGutMicrobialGEMs): Phenylalanine metabolism
Organism: Lachnospira eligens
4 reactions.

- NAD + (3S)-3-Hydroxyadipyl-CoA <=> H+ + NADH + 3-Oxoadipyl-CoA in the cyrosol. (S)-3-hydroxyacyl-CoA:NAD+ oxidoreductase (EC 1.1.1.157), no gene assigned.
- Pyruvate + Acetaldehyde <=> 4-Hydroxy-2-oxovalerate in the cyrosol. 4-hydroxy-2-oxopentanoate pyruvate-lyase (EC 4.1.3.39), no gene assigned.
- CoA + NAD + Acetaldehyde <=> H+ + Acetyl-CoA + NADH in the cyrosol. acetaldehyde:NAD+ oxidoreductase (CoA-acetylating) (EC 1.2.1.10), no gene assigned.
- 2-Oxoglutarate + L-Phenylalanine <=> L-Glutamate + Phenylpyruvate in the cyrosol. L-Phenylalanine:2-oxoglutarate aminotransferase (EC 2.6.1.1), no gene assigned.